One subsystem of Path2Models BMID000000142366, a genome-scale metabolic model of Vibrio cholerae LMA3984-4: 16 reactions and 13 genes.
The model assigns no subsystems; reactions are grouped by the KEGG pathway of their KEGG reaction, so a group may be only a fragment of its pathway. Arrows are two-way because the pipeline did not curate directions.

- H(+) + H2O + 4-Imidazolone-5-propanoate <=> H(+) + N-formimidoyl-L-glutamate(1-) in the intracellular. 4-imidazolone-5-propanoate amidohydrolase (EC 3.5.2.7), encoded by VCLMA_A1056.
- H2O + N-formimidoyl-L-glutamate(1-) <=> formamide + L-glutamate in the intracellular. N-Formimino-L-glutamate formiminohydrolase (EC 3.5.3.8), encoded by VCLMA_A1055.
- 3-(imidazol-4-yl)-2-oxopropyl phosphate(2-) + L-glutamate <=> L-histidinol phosphate(1-) + 2-oxoglutarate in the intracellular. 5-Amino-2-oxopentanoate:2-oxoglutarate aminotransferase (EC 2.6.1.9), encoded by VCLMA_A0988.
- L-histidinol(1+) + phosphate <=> L-histidinol phosphate(1-) + H2O in the intracellular. L-Histidinol-phosphate phosphohydrolase (EC 3.1.3.15), encoded by VCLMA_A0989.
- H(+) + D-erythro-1-(imidazol-4-yl)glycerol 3-phosphate(2-) + 5-amino-1-(5-phospho-D-ribosyl)imidazole-4-carboxamide(2-) + L-glutamate <=> 5-[(5-phospho-1-deoxy-D-ribulos-1-ylimino)methylamino]-1-(5-phospho-D-ribosyl)imidazole-4-carboxamide + L-glutamine zwitterion in the intracellular. R04558 (EC 2.4.2.-, 4.1.3.-), encoded by VCLMA_A0992 or VCLMA_A0990.
- 1-(5-phospho-D-ribosyl)-5-[(5-phospho-D-ribosylamino)methylideneamino]imidazole-4-carboxamide(4-) <=> 5-[(5-phospho-1-deoxy-D-ribulos-1-ylimino)methylamino]-1-(5-phospho-D-ribosyl)imidazole-4-carboxamide in the intracellular. N-(5'-Phospho-D-ribosylformimino)-5-amino-1- (5''-phospho-D-ribosyl)-4-imidazolecarboxamide ketol-isomerase (EC 5.3.1.16), encoded by VCLMA_A0991.
- L-glutamate + 5-formimidoyltetrahydrofolate(2-) <=> N-formimidoyl-L-glutamate(1-) + (6S)-5,6,7,8-tetrahydrofolate in the intracellular. 5-Formiminotetrahydrofolate:L-glutamate N-formiminotransferase (EC 2.1.2.5, 4.3.1.4), encoded by VCLMA_A1055.
- H(+) + 4-Imidazolone-5-propanoate <=> H(+) + H2O + trans-urocanate in the intracellular. 4,5-Dihydro-4-oxo-5-imidazolepropanoate hydro-lyase (EC 4.2.1.49), encoded by VCLMA_A1054.
- NH4(+) + trans-urocanate <=> L-histidine zwitterion in the intracellular. L-histidine ammonia-lyase (urocanate-forming) (EC 4.3.1.3), encoded by VCLMA_A1053.
- H2O + L-histidinal + NAD(+) <=> 2 H(+) + NADH(2-) + L-histidine zwitterion in the intracellular. L-histidinal:NAD+ oxidoreductase (EC 1.1.1.23), encoded by VCLMA_A0987.
- 2 H(+) + NADH(2-) + imidazole-4-acetate <=> imidazole-4-acetaldehyde + H2O + NAD(+) in the intracellular. Imidazole acetaldehyde:NAD+ oxidoreductase (EC 1.2.1.3), encoded by VCLMA_A1572.
- H(+) + NADH(2-) + L-histidinal <=> L-histidinol(1+) + NAD(+) in the intracellular. L-Histidinol:NAD+ oxidoreductase (EC 1.1.1.23), encoded by VCLMA_A0987.
- ATP + 5-phosphoribosyl diphosphate <=> diphosphate(3-) + 1-(5-phospho-D-ribosyl)-ATP in the intracellular. 1-(5-phospho-D-ribosyl)-ATP:diphosphate phospho-alpha-D-ribosyl-transferase (EC 2.4.2.17), encoded by VCLMA_A0986.
- H(+) + diphosphate(3-) + 1-(5-phosphoribosyl)-5'-AMP <=> 1-(5-phospho-D-ribosyl)-ATP + H2O in the intracellular. Phosphoribosyl-ATP pyrophosphohydrolase (EC 3.6.1.31), encoded by VCLMA_A0993.
- 3-(imidazol-4-yl)-2-oxopropyl phosphate(2-) + H2O <=> D-erythro-1-(imidazol-4-yl)glycerol 3-phosphate(2-) in the intracellular. D-erythro-1-(Imidazol-4-yl)glycerol 3-phosphate hydro-lyase (EC 4.2.1.19), encoded by VCLMA_A0989.
- 1-(5-phospho-D-ribosyl)-5-[(5-phospho-D-ribosylamino)methylideneamino]imidazole-4-carboxamide(4-) <=> 1-(5-phosphoribosyl)-5'-AMP + H2O in the intracellular. 1-(5-phospho-D-ribosyl)-AMP 1,6-hydrolase (EC 3.5.4.19), encoded by VCLMA_A0993.

Genes: VCLMA_A1055, VCLMA_A1056, VCLMA_A1054, VCLMA_A1053, VCLMA_A1572, VCLMA_A0986, VCLMA_A0987, VCLMA_A0989, VCLMA_A0988, VCLMA_A0991, VCLMA_A0993, VCLMA_A0992, VCLMA_A0990

Subsystem: Histidine metabolism